Glutathione metabolism in Streptococcus mutans NLML9
Subsystem of AGORA2 Streptococcus mutans NLML9, a genome-scale metabolic model of Streptococcus mutans NLML9, version 2.01. It holds 5 reactions and 7 genes.

1. Alanyl Aminopeptidase (Cys-Gly), EC 3.4.11.1, 3.4.11.2, 3.4.11.23, 3.4.13.-, 3.4.13.18
   L-cysteinylglycine + Water -> L-cysteine + Glycine  (cytosol)
   Genes: (SMU72_RS03285 or I6L88_RS01955) or SMU72_RS05420 or SMU72_RS08050
   Rhea 28786; KEGG R00899; MetaNetX MNXR95828

2. Gamma-Glutamylcysteine Synthetase, EC 6.3.2.2
   ATP + L-cysteine + L-glutamate -> ADP + gamma-L-Glutamyl-L-cysteine + proton + hydrogenphosphate  (cytosol)
   Genes: SMU72_RS01500
   Rhea 13288; KEGG R00894; MetaNetX MNXR100074

3. Glutathione Synthetase, EC 6.3.2.3
   ATP + gamma-L-Glutamyl-L-cysteine + Glycine -> ADP + Reduced glutathione + proton + hydrogenphosphate  (cytosol)
   Genes: SMU72_RS01500
   Rhea 13560; KEGG R00497; MetaNetX MNXR100450

4. glutathione disulfide reductase, EC 1.8.1.7
   2 Reduced glutathione + Nicotinamide adenine dinucleotide phosphate <-> Oxidized glutathione + proton + Nicotinamide adenine dinucleotide phosphate - reduced  (cytosol)
   Genes: SMU72_RS06670
   MetaNetX MNXR2826

5. trypanothione:hydroperoxide oxidoreductase
   N1,N8-Bis(glutathionyl)spermidine + Hydroperoxide <-> Water + ROH + Trypanothione disulfide  (cytosol)
   Genes: ahpC

Genes: SMU72_RS03285, I6L88_RS01955, SMU72_RS05420, SMU72_RS08050, SMU72_RS01500, SMU72_RS06670, ahpC